EMBL GEMs Campylobacter sputorum bv faecalis CCUG 20703: Transport, Inner Membrane
Organism: Campylobacter sputorum bv faecalis CCUG 20703
102 reactions and 19 genes.
The model file names no subsystems; reactions are grouped by the subsystem or pathway that their identifiers have in BiGG, VMH, KEGG or MetaCyc, so a group may be only a fragment of its pathway.

reaction | equation | compartment | EC | gene rule | PMID
1,2 diacylglycerol transport via flipping (periplasm to cytoplasm, n-C12:0) | 1,2-Diacyl-sn-glycerol (didodecanoyl, n-C12:0) [periplasm] -> 1,2-Diacyl-sn-glycerol (didodecanoyl, n-C12:0) [cytosol] | several | - | - | -
2-Acyl-sn-glycero-3-phosphatidate (n-C14:0) transporter via facilitated diffusion (periplasm) | 2-tetradecanoyl-sn-glycerol 3-phosphate [periplasm] -> 2-tetradecanoyl-sn-glycerol 3-phosphate [cytosol] | several | - | - | -
2-Acyl-sn-glycero-3-phosphatidate (n-C14:1) transporter via facilitated diffusion (periplasm) | 2-tetradec-7-enoyl-sn-glycerol 3-phosphate [periplasm] -> 2-tetradec-7-enoyl-sn-glycerol 3-phosphate [cytosol] | several | - | - | -
2-Acyl-sn-glycero-3-phosphatidate (n-C16:0) transporter via facilitated diffusion (periplasm) | 2-hexadecanoyl-sn-glycerol 3-phosphate [periplasm] -> 2-hexadecanoyl-sn-glycerol 3-phosphate [cytosol] | several | - | - | -
2-Acyl-sn-glycero-3-phosphatidate (n-C16:1) transporter via facilitated diffusion (periplasm) | 2-hexadec-9-enoyl-sn-glycerol 3-phosphate [periplasm] -> 2-hexadec-9-enoyl-sn-glycerol 3-phosphate [cytosol] | several | - | - | -
2-Acyl-sn-glycero-3-phosphatidate (n-C18:0) transporter via facilitated diffusion (periplasm) | 2-octadecanoyl-sn-glycerol 3-phosphate [periplasm] -> 2-octadecanoyl-sn-glycerol 3-phosphate [cytosol] | several | - | - | -
2-Acyl-sn-glycero-3-phosphatidate (n-C18:1) transporter via facilitated diffusion (periplasm) | 2-octadec-11-enoyl-sn-glycerol 3-phosphate [periplasm] -> 2-octadec-11-enoyl-sn-glycerol 3-phosphate [cytosol] | several | - | - | -
2-Acyl-sn-glycero-3-phosphoethanolamine (n-C12:0) transporter via facilitated diffusion (periplasm) | 2-Acyl-sn-glycero-3-phosphoethanolamine (n-C12:0) [periplasm] -> 2-Acyl-sn-glycero-3-phosphoethanolamine (n-C12:0) [cytosol] | several | - | - | -
2-Acyl-sn-glycero-3-phosphoethanolamine (n-C14:0) transporter via facilitated diffusion (periplasm) | 2-Acyl-sn-glycero-3-phosphoethanolamine (n-C14:0) [periplasm] -> 2-Acyl-sn-glycero-3-phosphoethanolamine (n-C14:0) [cytosol] | several | - | - | -
2-Acyl-sn-glycero-3-phosphoethanolamine (n-C14:1) transporter via facilitated diffusion (periplasm) | 2-Acyl-sn-glycero-3-phosphoethanolamine (n-C14:1) [periplasm] -> 2-Acyl-sn-glycero-3-phosphoethanolamine (n-C14:1) [cytosol] | several | - | - | -
2-Acyl-sn-glycero-3-phosphoethanolamine (n-C16:0) transporter via facilitated diffusion (periplasm) | 2-Acyl-sn-glycero-3-phosphoethanolamine (n-C16:0) [periplasm] -> 2-Acyl-sn-glycero-3-phosphoethanolamine (n-C16:0) [cytosol] | several | - | - | -
2-Acyl-sn-glycero-3-phosphoethanolamine (n-C16:1) transporter via facilitated diffusion (periplasm) | 2-Acyl-sn-glycero-3-phosphoethanolamine (n-C16:1) [periplasm] -> 2-Acyl-sn-glycero-3-phosphoethanolamine (n-C16:1) [cytosol] | several | - | - | -
2-Acyl-sn-glycero-3-phosphoethanolamine (n-C18:0) transporter via facilitated diffusion (periplasm) | 2-Acyl-sn-glycero-3-phosphoethanolamine (n-C18:0) [periplasm] -> 2-Acyl-sn-glycero-3-phosphoethanolamine (n-C18:0) [cytosol] | several | - | - | -
2-Acyl-sn-glycero-3-phosphoethanolamine (n-C18:1) transporter via facilitated diffusion (periplasm) | 2-Acyl-sn-glycero-3-phosphoethanolamine (n-C18:1) [periplasm] -> 2-Acyl-sn-glycero-3-phosphoethanolamine (n-C18:1) [cytosol] | several | - | - | -
2-Acyl-sn-glycero-3-phosphoglycerol (n-C12:0) transporter via facilitated diffusion (periplasm) | 2-Acyl-sn-glycero-3-phosphoglycerol (n-C12:0) [periplasm] -> 2-Acyl-sn-glycero-3-phosphoglycerol (n-C12:0) [cytosol] | several | - | - | -
2-Acyl-sn-glycero-3-phosphoglycerol (n-C14:0) transporter via facilitated diffusion (periplasm) | 2-Acyl-sn-glycero-3-phosphoglycerol (n-C14:0) [periplasm] -> 2-Acyl-sn-glycero-3-phosphoglycerol (n-C14:0) [cytosol] | several | - | - | -
2-Acyl-sn-glycero-3-phosphoglycerol (n-C14:1) transporter via facilitated diffusion (periplasm) | 2-Acyl-sn-glycero-3-phosphoglycerol (n-C14:1) [periplasm] -> 2-Acyl-sn-glycero-3-phosphoglycerol (n-C14:1) [cytosol] | several | - | - | -
2-Acyl-sn-glycero-3-phosphoglycerol (n-C16:0) transporter via facilitated diffusion (periplasm) | 2-Acyl-sn-glycero-3-phosphoglycerol (n-C16:0) [periplasm] -> 2-Acyl-sn-glycero-3-phosphoglycerol (n-C16:0) [cytosol] | several | - | - | -
2-Acyl-sn-glycero-3-phosphoglycerol (n-C16:1) transporter via facilitated diffusion (periplasm) | 2-Acyl-sn-glycero-3-phosphoglycerol (n-C16:1) [periplasm] -> 2-Acyl-sn-glycero-3-phosphoglycerol (n-C16:1) [cytosol] | several | - | - | -
2-Acyl-sn-glycero-3-phosphoglycerol (n-C18:0) transporter via facilitated diffusion (periplasm) | 2-Acyl-sn-glycero-3-phosphoglycerol (n-C18:0) [periplasm] -> 2-Acyl-sn-glycero-3-phosphoglycerol (n-C18:0) [cytosol] | several | - | - | -
2-Acyl-sn-glycero-3-phosphoglycerol (n-C18:1) transporter via facilitated diffusion (periplasm) | 2-Acyl-sn-glycero-3-phosphoglycerol (n-C18:1) [periplasm] -> 2-Acyl-sn-glycero-3-phosphoglycerol (n-C18:1) [cytosol] | several | - | - | -
Acetate reversible transport via proton symport (periplasm) | Acetate [periplasm] + H+ [periplasm] <-> Acetate [cytosol] + H+ [cytosol] | several | - | WP_089188359.1 | -
Adenine transport via proton symport (reversible) (periplasm) | Adenine [periplasm] + H+ [periplasm] <-> Adenine [cytosol] + H+ [cytosol] | several | - | WP_089182243.1 | -
L-asparagine reversible transport via proton symport (periplasm) | L-Asparagine [periplasm] + H+ [periplasm] <-> L-Asparagine [cytosol] + H+ [cytosol] | several | - | - | -
Aspartate transport via proton symport (2 H) (periplasm) | L-Aspartate [periplasm] + 2 H+ [periplasm] -> L-Aspartate [cytosol] + 2 H+ [cytosol] | several | - | WP_089188359.1 | -
L-asparate transport via proton symport (3 H) (periplasm) | L-Aspartate [periplasm] + 3 H+ [periplasm] -> L-Aspartate [cytosol] + 3 H+ [cytosol] | several | - | WP_089188061.1 | -
L-aspartate transport in via proton symport (periplasm) | L-Aspartate [periplasm] + H+ [periplasm] -> L-Aspartate [cytosol] + H+ [cytosol] | several | - | WP_089188138.1 | -
Butyrate transport via sodium symport (periplasm) | Butyrate (n-C4:0) [periplasm] + Sodium [periplasm] -> Butyrate (n-C4:0) [cytosol] + Sodium [cytosol] | several | - | - | -
Benzoate transport in via proton symport (periplasm) | H+ [periplasm] + Benzoate [periplasm] -> H+ [cytosol] + Benzoate [cytosol] | several | - | WP_089188359.1 | -
Choline transport via proton symport (periplasm) | Choline [periplasm] + H+ [periplasm] -> Choline [cytosol] + H+ [cytosol] | several | - | WP_089188675.1 | -
CO2 transporter via diffusion (periplasm) | CO2 [periplasm] <-> CO2 [cytosol] | several | - | none (spontaneous) | -
P-cresol transport out via proton antiport (periplasm) | P-Cresol [cytosol] + H+ [periplasm] -> H+ [cytosol] + P-Cresol [periplasm] | several | - | - | -
D-lactate transport via proton symport (periplasm) | H+ [periplasm] + D-Lactate [periplasm] <-> H+ [cytosol] + D-Lactate [cytosol] | several | - | WP_089188142.1 | -
Ethanol reversible transport via diffusion (periplasm) | Ethanol [periplasm] <-> Ethanol [cytosol] | several | - | none (spontaneous) | -
Enterochelin transport (secretion) | Enterochelin [cytosol] + H+ [periplasm] -> H+ [cytosol] + Enterochelin [periplasm] | several | - | - | -
Formate transport via diffusion (cytoplasm to periplasm) | Formate [cytosol] -> Formate [periplasm] | several | - | - | -
Fumarate transport via proton symport (2 H) (periplasm) | Fumarate [periplasm] + 2 H+ [periplasm] -> Fumarate [cytosol] + 2 H+ [cytosol] | several | - | WP_089188359.1 | -
Succinate:fumarate antiporter (periplasm) | Succinate [cytosol] + Fumarate [periplasm] <-> Fumarate [cytosol] + Succinate [periplasm] | several | - | WP_089187630.1 or WP_089188061.1 | -
Succinate transport via proton symport (2 H) (periplasm) | 2 H+ [periplasm] + Succinate [periplasm] -> 2 H+ [cytosol] + Succinate [cytosol] | several | - | WP_089188359.1 | -
Succinate transport out via proton antiport (periplasm) | Succinate [cytosol] + H+ [periplasm] -> H+ [cytosol] + Succinate [periplasm] | several | - | - | -
Succintate transport via proton symport (3 H) (periplasm) | 3 H+ [periplasm] + Succinate [periplasm] -> 3 H+ [cytosol] + Succinate [cytosol] | several | - | WP_089188061.1 | -
Fumarate transport via proton symport (3 H) (periplasm) | Fumarate [periplasm] + 3 H+ [periplasm] -> Fumarate [cytosol] + 3 H+ [cytosol] | several | - | WP_089187630.1 or WP_089188061.1 | -
D-gluconate transport via proton symport, reversible (periplasm) | D-Gluconate [periplasm] + H+ [periplasm] <-> D-Gluconate [cytosol] + H+ [cytosol] | several | - | WP_089188390.1 | -
D-glucuronate transport via proton symport, reversible (periplasm) | D-Glucuronate [periplasm] + H+ [periplasm] <-> D-Glucuronate [cytosol] + H+ [cytosol] | several | - | - | -
L-glutamate transport via proton symport, reversible (periplasm) | L-Glutamate [periplasm] + H+ [periplasm] <-> L-Glutamate [cytosol] + H+ [cytosol] | several | - | WP_089188138.1 | -
Na+/glutamate symport (periplasm) | L-Glutamate [periplasm] + Sodium [periplasm] -> L-Glutamate [cytosol] + Sodium [cytosol] | several | - | WP_089187853.1 | -
Glycolate transport via proton symport, reversible (periplasm) | Glycolate [periplasm] + H+ [periplasm] <-> Glycolate [cytosol] + H+ [cytosol] | several | - | WP_089188142.1 | -
Glycolate transport via sodium symport (periplasm) | Glycolate [periplasm] + Sodium [periplasm] -> Glycolate [cytosol] + Sodium [cytosol] | several | - | - | -
Glycerol transport via channel (periplasm) | Glycerol [cytosol] <-> Glycerol [periplasm] | several | - | none (spontaneous) | -
Guanine transport via diffusion (periplasm) | Guanine [periplasm] <-> Guanine [cytosol] | several | - | - | -
H2O transport via diffusion (periplasm) | H2O [periplasm] <-> H2O [cytosol] | several | - | none (spontaneous) | -
Hydrogen transport diffusion (periplasm) | H2 [periplasm] <-> H2 [cytosol] | several | - | none (spontaneous) | -
Hexanoate transport via proton symport, reversible (periplasm) | H+ [periplasm] + Hexanoate (n-C6:0) [periplasm] <-> H+ [cytosol] + Hexanoate (n-C6:0) [cytosol] | several | - | - | -
Hypoxanthine transport (periplasm) | Hypoxanthine [periplasm] <-> Hypoxanthine [cytosol] | several | - | - | -
L-isoleucine reversible transport via proton symport (periplasm) | H+ [periplasm] + L-Isoleucine [periplasm] <-> H+ [cytosol] + L-Isoleucine [cytosol] | several | - | - | -
KDO(2)-lipid IV A transport via ABC system (periplasm) | ATP [cytosol] + H2O [cytosol] + KDO(2)-lipid IV(A) [cytosol] -> ADP [cytosol] + H+ [cytosol] + Phosphate [cytosol] + KDO(2)-lipid IV(A) [periplasm] | several | - | WP_089187842.1 or WP_089188785.1 | -
L-alanyl-L-glutamate transport in via proton symport (periplasm) | L-alanine-L-glutamate [periplasm] + H+ [periplasm] -> L-alanine-L-glutamate [cytosol] + H+ [cytosol] | several | - | - | -
L-lactate reversible transport via proton symport (periplasm) | H+ [periplasm] + L-Lactate [periplasm] <-> H+ [cytosol] + L-Lactate [cytosol] | several | - | WP_089188142.1 | -
Malate transport via proton symport (2 H) (periplasm) | 2 H+ [periplasm] + L-Malate [periplasm] -> 2 H+ [cytosol] + L-Malate [cytosol] | several | - | WP_089188359.1 | -
Malate transport via proton symport (3 H) (periplasm) | 3 H+ [periplasm] + L-Malate [periplasm] -> 3 H+ [cytosol] + L-Malate [cytosol] | several | - | WP_089188061.1 | -
Methanol reversible transport via diffusion (periplasm) | Methanol [periplasm] <-> Methanol [cytosol] | several | - | none (spontaneous) | -
Nitrogen exchange, diffusion (periplasm) | Nitrogen [periplasm] <-> Nitrogen [cytosol] | several | - | - | -
Oxaloacetate transport via proton symport 2 H  periplasm | 2 H+ [periplasm] + Oxaloacetate [periplasm] -> 2 H+ [cytosol] + Oxaloacetate [cytosol] | several | - | WP_089188359.1 | -
Orotate transport via proton symport (2 H) (periplasm) | 2 H+ [periplasm] + Orotate [periplasm] -> 2 H+ [cytosol] + Orotate [cytosol] | several | - | WP_089188359.1 | -
Phosphatidate transport via ABC system (n-C12:0, periplasm) | ATP [cytosol] + H2O [cytosol] + 1,2-didodecanoyl-sn-glycerol 3-phosphate [cytosol] -> ADP [cytosol] + H+ [cytosol] + Phosphate [cytosol] + 1,2-didodecanoyl-sn-glycerol 3-phosphate [periplasm] | several | - | WP_089187842.1 or WP_089188785.1 | -
Phosphatidate transport via ABC system (n-C14:0, periplasm) | ATP [cytosol] + H2O [cytosol] + 1,2-ditetradecanoyl-sn-glycerol 3-phosphate [cytosol] -> ADP [cytosol] + H+ [cytosol] + Phosphate [cytosol] + 1,2-ditetradecanoyl-sn-glycerol 3-phosphate [periplasm] | several | - | WP_089187842.1 or WP_089188785.1 | -
Phosphatidate transport via ABC system (n-C14:1, periplasm) | ATP [cytosol] + H2O [cytosol] + 1,2-ditetradec-7-enoyl-sn-glycerol 3-phosphate [cytosol] -> ADP [cytosol] + H+ [cytosol] + Phosphate [cytosol] + 1,2-ditetradec-7-enoyl-sn-glycerol 3-phosphate [periplasm] | several | - | WP_089187842.1 or WP_089188785.1 | -
Phosphatidate transport via ABC system (n-C16:0, periplasm) | ATP [cytosol] + H2O [cytosol] + 1,2-dihexadecanoyl-sn-glycerol 3-phosphate [cytosol] -> ADP [cytosol] + H+ [cytosol] + Phosphate [cytosol] + 1,2-dihexadecanoyl-sn-glycerol 3-phosphate [periplasm] | several | - | WP_089187842.1 or WP_089188785.1 | -
Phosphatidate transport via ABC system (n-C16:1, periplasm) | ATP [cytosol] + H2O [cytosol] + 1,2-dihexadec-9-enoyl-sn-glycerol 3-phosphate [cytosol] -> ADP [cytosol] + H+ [cytosol] + Phosphate [cytosol] + 1,2-dihexadec-9-enoyl-sn-glycerol 3-phosphate [periplasm] | several | - | WP_089187842.1 or WP_089188785.1 | -
Phosphatidate transport via ABC system (n-C18:0, periplasm) | ATP [cytosol] + H2O [cytosol] + 1,2-dioctadecanoyl-sn-glycerol 3-phosphate [cytosol] -> ADP [cytosol] + H+ [cytosol] + Phosphate [cytosol] + 1,2-dioctadecanoyl-sn-glycerol 3-phosphate [periplasm] | several | - | WP_089187842.1 or WP_089188785.1 | -
Phosphatidate transport via ABC system (n-C18:1, periplasm) | ATP [cytosol] + H2O [cytosol] + 1,2-dioctadec-11-enoyl-sn-glycerol 3-phosphate [cytosol] -> ADP [cytosol] + H+ [cytosol] + Phosphate [cytosol] + 1,2-dioctadec-11-enoyl-sn-glycerol 3-phosphate [periplasm] | several | - | WP_089187842.1 or WP_089188785.1 | -
Phosphatidylethanolamine transport via ABC system (n-C12:0, periplasm) | ATP [cytosol] + H2O [cytosol] + Phosphatidylethanolamine (didodecanoyl, n-C12:0) [cytosol] -> ADP [cytosol] + H+ [cytosol] + Phosphate [cytosol] + Phosphatidylethanolamine (didodecanoyl, n-C12:0) [periplasm] | several | - | WP_089187842.1 or WP_089188785.1 | -
Phosphatidylethanolamine transport via ABC system (n-C14:0, periplasm) | ATP [cytosol] + H2O [cytosol] + Phosphatidylethanolamine (ditetradecanoyl, n-C14:0) [cytosol] -> ADP [cytosol] + H+ [cytosol] + Phosphate [cytosol] + Phosphatidylethanolamine (ditetradecanoyl, n-C14:0) [periplasm] | several | - | WP_089187842.1 or WP_089188785.1 | -
Phosphatidylethanolamine transport via ABC system (n-C14:1, periplasm) | ATP [cytosol] + H2O [cytosol] + Phosphatidylethanolamine (ditetradec-7-enoyl, n-C14:1) [cytosol] -> ADP [cytosol] + H+ [cytosol] + Phosphate [cytosol] + Phosphatidylethanolamine (ditetradec-7-enoyl, n-C14:1) [periplasm] | several | - | WP_089187842.1 or WP_089188785.1 | -
Phosphatidylethanolamine transport via ABC system (n-C16:0, periplasm) | ATP [cytosol] + H2O [cytosol] + Phosphatidylethanolamine (dihexadecanoyl, n-C16:0) [cytosol] -> ADP [cytosol] + H+ [cytosol] + Phosphate [cytosol] + Phosphatidylethanolamine (dihexadecanoyl, n-C16:0) [periplasm] | several | - | WP_089187842.1 or WP_089188785.1 | -
Phosphatidylethanolamine transport via ABC system (n-C16:1, periplasm) | ATP [cytosol] + H2O [cytosol] + Phosphatidylethanolamine (dihexadec-9enoyl, n-C16:1) [cytosol] -> ADP [cytosol] + H+ [cytosol] + Phosphate [cytosol] + Phosphatidylethanolamine (dihexadec-9enoyl, n-C16:1) [periplasm] | several | - | WP_089187842.1 or WP_089188785.1 | -
Phosphatidylethanolamine transport via ABC system (n-C18:0, periplasm) | ATP [cytosol] + H2O [cytosol] + Phosphatidylethanolamine (dioctadecanoyl, n-C18:0) [cytosol] -> ADP [cytosol] + H+ [cytosol] + Phosphate [cytosol] + Phosphatidylethanolamine (dioctadecanoyl, n-C18:0) [periplasm] | several | - | WP_089187842.1 or WP_089188785.1 | -
Phosphatidylethanolamine transport via ABC system (n-C18:1, periplasm) | ATP [cytosol] + H2O [cytosol] + Phosphatidylethanolamine (dioctadec-11-enoyl, n-C18:1) [cytosol] -> ADP [cytosol] + H+ [cytosol] + Phosphate [cytosol] + Phosphatidylethanolamine (dioctadec-11-enoyl, n-C18:1) [periplasm] | several | - | WP_089187842.1 or WP_089188785.1 | -
Phosphatidylglycerol transport via ABC system (n-C12:0, periplasm) | ATP [cytosol] + H2O [cytosol] + Phosphatidylglycerol (didodecanoyl, n-C12:0) [cytosol] -> ADP [cytosol] + H+ [cytosol] + Phosphate [cytosol] + Phosphatidylglycerol (didodecanoyl, n-C12:0) [periplasm] | several | - | WP_089187842.1 or WP_089188785.1 | -
Phosphatidylglycerol transport via ABC system (n-C14:0, periplasm) | ATP [cytosol] + H2O [cytosol] + Phosphatidylglycerol (ditetradecanoyl, n-C14:0) [cytosol] -> ADP [cytosol] + H+ [cytosol] + Phosphate [cytosol] + Phosphatidylglycerol (ditetradecanoyl, n-C14:0) [periplasm] | several | - | WP_089187842.1 or WP_089188785.1 | -
Phosphatidylglycerol transport via ABC system (n-C14:1, periplasm) | ATP [cytosol] + H2O [cytosol] + Phosphatidylglycerol (ditetradec-7-enoyl, n-C14:1) [cytosol] -> ADP [cytosol] + H+ [cytosol] + Phosphate [cytosol] + Phosphatidylglycerol (ditetradec-7-enoyl, n-C14:1) [periplasm] | several | - | WP_089187842.1 or WP_089188785.1 | -
Phosphatidylglycerol transport via ABC system (n-C16:0, periplasm) | ATP [cytosol] + H2O [cytosol] + Phosphatidylglycerol (dihexadecanoyl, n-C16:0) [cytosol] -> ADP [cytosol] + H+ [cytosol] + Phosphate [cytosol] + Phosphatidylglycerol (dihexadecanoyl, n-C16:0) [periplasm] | several | - | WP_089187842.1 or WP_089188785.1 | -
Phosphatidylglycerol transport via ABC system (n-C16:1, periplasm) | ATP [cytosol] + H2O [cytosol] + Phosphatidylglycerol (dihexadec-9-enoyl, n-C16:1) [cytosol] -> ADP [cytosol] + H+ [cytosol] + Phosphate [cytosol] + Phosphatidylglycerol (dihexadec-9-enoyl, n-C16:1) [periplasm] | several | - | WP_089187842.1 or WP_089188785.1 | -
Phosphatidylglycerol transport via ABC system (n-C18:0, periplasm) | ATP [cytosol] + H2O [cytosol] + Phosphatidylglycerol (dioctadecanoyl, n-C18:0) [cytosol] -> ADP [cytosol] + H+ [cytosol] + Phosphate [cytosol] + Phosphatidylglycerol (dioctadecanoyl, n-C18:0) [periplasm] | several | - | WP_089187842.1 or WP_089188785.1 | -
Phosphatidylglycerol transport via ABC system (n-C18:1, periplasm) | ATP [cytosol] + H2O [cytosol] + Phosphatidylglycerol (dioctadec-11-enoyl, n-C18:1) [cytosol] -> ADP [cytosol] + H+ [cytosol] + Phosphate [cytosol] + Phosphatidylglycerol (dioctadec-11-enoyl, n-C18:1) [periplasm] | several | - | WP_089187842.1 or WP_089188785.1 | -
Protoheme transport via ABC system (periplasm) | ATP [cytosol] + H2O [cytosol] + Protoheme [cytosol] -> ADP [cytosol] + H+ [cytosol] + Phosphate [cytosol] + Protoheme [periplasm] | several | 3.6.3.41 | WP_033915774.1 and WP_089181916.1 and WP_089188063.1 | -
Na+/Propionate symporter (periplasm) | Sodium [periplasm] + Propionate (n-C3:0) [periplasm] -> Sodium [cytosol] + Propionate (n-C3:0) [cytosol] | several | - | - | -
Putrescine transport via ABC system (periplasm) | ATP [cytosol] + H2O [cytosol] + Putrescine [periplasm] -> ADP [cytosol] + H+ [cytosol] + Phosphate [cytosol] + Putrescine [cytosol] | several | 3.6.3.31 | WP_089187834.1 | -
Pyruvate reversible transport via proton symport (periplasm) | H+ [periplasm] + Pyruvate [periplasm] <-> H+ [cytosol] + Pyruvate [cytosol] | several | - | - | -
L-serine reversible transport via proton symport (periplasm) | H+ [periplasm] + L-Serine [periplasm] <-> H+ [cytosol] + L-Serine [cytosol] | several | - | - | -
L-serine via sodium symport (periplasm) | Sodium [periplasm] + L-Serine [periplasm] -> Sodium [cytosol] + L-Serine [cytosol] | several | - | WP_089188136.1 | -
D Tartrate facilitated transport periplasm | D-tartrate [periplasm] <-> D-tartrate [cytosol] | several | - | - | -
D-tartrate transport via proton symport (3 H) (periplasm) | 3 H+ [periplasm] + D-tartrate [periplasm] -> 3 H+ [cytosol] + D-tartrate [cytosol] | several | - | WP_089188061.1 | -
L-threonine reversible transport via proton symport (periplasm) | H+ [periplasm] + L-Threonine [periplasm] <-> H+ [cytosol] + L-Threonine [cytosol] | several | - | - | -
L-threonine  via sodium symport (periplasm) | Sodium [periplasm] + L-Threonine [periplasm] -> Sodium [cytosol] + L-Threonine [cytosol] | several | - | WP_089188136.1 | -
Toluene transport via diffusion | Toluene [periplasm] <-> Toluene [cytosol] | several | - | - | -
UHBZ1t LPAREN pp RPAREN | H+ [periplasm] + 4-Hydroxybenzoate [periplasm] <-> 4-Hydroxybenzoate [cytosol] + H+ [cytosol] | several | - | - | -
L-valine transport via ABC system (periplasm) | ATP [cytosol] + H2O [cytosol] + L-Valine [periplasm] -> ADP [cytosol] + H+ [cytosol] + Phosphate [cytosol] + L-Valine [cytosol] | several | - | - | -
L-cysteine uptake via ABC system (periplasm) | ATP [cytosol] + H2O [cytosol] + L-Cysteine [periplasm] -> ADP [cytosol] + L-Cysteine [cytosol] + H+ [cytosol] + Phosphate [cytosol] | several | 3.6.3.21 | - | -
L-cysteine export via facilitated transport | L-Cysteine [cytosol] -> L-Cysteine [periplasm] | several | - | WP_089188496.1 | -
Indole transport via proton symport, irreversible (periplasm) | H+ [cytosol] + Indole [cytosol] -> H+ [periplasm] + Indole [periplasm] | several | - | WP_089187741.1 or (WP_089187741.1 and WP_089187742.1) | -
Indole transport via proton symport, reversible (periplasm) | H+ [periplasm] + Indole [periplasm] <-> H+ [cytosol] + Indole [cytosol] | several | - | - | -

Genes: WP_089188359.1, WP_089182243.1, WP_089188061.1, WP_089188138.1, WP_089188675.1, WP_089188496.1, WP_089188142.1, WP_089187630.1, WP_089188390.1, WP_089187853.1, WP_089187741.1, WP_089187742.1, WP_089187842.1, WP_089188785.1, WP_033915774.1, WP_089181916.1, WP_089188063.1, WP_089187834.1, WP_089188136.1